# Biosynthesis of cofactors - Rhodopseudomonas palustris BisB18 (part 2 of 2)
KEGG pathway rpc01240
Organism: Rhodopseudomonas palustris BisB18 (Prokaryotes > Bacteria > Alphaproteobacteria > Rhodopseudomonas)
The steps and any description are KEGG's general ones. This genome's genes are matched to them by orthology.

[Heme biosynthesis, plants and bacteria, glutamate => heme (module M00121, partly present)]
(3) (S)-4-Amino-5-oxopentanoate => 5-Aminolevulinate. Reaction R02272. No gene is listed for this step.
(4) 5-Aminolevulinate => Porphobilinogen. 2 5-Aminolevulinate <=> Porphobilinogen + 2 H2O (R00036, EC 4.2.1.24). Catalysed by porphobilinogen synthase: RPC_0171, RPC_2651.
(5) Porphobilinogen => Hydroxymethylbilane. 4 Porphobilinogen + H2O <=> Hydroxymethylbilane + 4 Ammonia (R00084, EC 2.5.1.61). Catalysed by hydroxymethylbilane synthase: RPC_1249.
(6) Hydroxymethylbilane => Uroporphyrinogen III. Hydroxymethylbilane <=> Uroporphyrinogen III + H2O (R03165, EC 4.2.1.75). Catalysed by uroporphyrinogen-III synthase: RPC_0047, RPC_4165.
(7) Uroporphyrinogen III => Coproporphyrinogen III. Uroporphyrinogen III <=> Coproporphyrinogen III + 4 CO2 (R03197, EC 4.1.1.37). Catalysed by uroporphyrinogen decarboxylase: RPC_1258.
(8) Coproporphyrinogen III => Protoporphyrinogen IX. Coproporphyrinogen III + Oxygen <=> Protoporphyrinogen IX + 2 CO2 + 2 H2O (R03220, EC 1.3.3.3). Catalysed by coproporphyrinogen III oxidase: RPC_1263. Alternatively: Coproporphyrinogen III + 2 S-Adenosyl-L-methionine <=> Protoporphyrinogen IX + 2 CO2 + 2 L-Methionine + 2 5'-Deoxyadenosine (R06895, EC 1.3.98.3). Catalysed by oxygen-independent coproporphyrinogen III oxidase: RPC_3814.
(9) Protoporphyrinogen IX => Protoporphyrin. Protoporphyrinogen IX + 3 Acceptor <=> Protoporphyrin + 3 Reduced acceptor (R12605, EC 1.3.99.-). Catalysed by protoporphyrinogen IX oxidase: RPC_0293, RPC_3847.
(10) Protoporphyrin => Heme. Protoporphyrin + Fe2+ <=> Heme + 2 H+ (R00310, EC 4.98.1.1). Catalysed by protoporphyrin/coproporphyrin ferrochelatase: RPC_4842.

[Pimeloyl-ACP biosynthesis, BioC-BioH pathway, malonyl-ACP => pimeloyl-ACP (module M00572, partly present)]
(1) Malonyl-[acyl-carrier protein] => Malonyl-[acp] methyl ester. Reaction R09543. No gene is listed for this step.
(2) Malonyl-[acp] methyl ester => 3-Ketoglutaryl-[acp] methyl ester. Malonyl-[acp] methyl ester + Malonyl-[acyl-carrier protein] <=> 3-Ketoglutaryl-[acp] methyl ester + CO2 + Acyl-carrier protein (R10115, EC 2.3.1.179, 2.3.1.41). Catalysed by 3-oxoacyl-[acyl-carrier-protein] synthase I: RPC_0348; 3-oxoacyl-[acyl-carrier-protein] synthase II: RPC_2108, RPC_2109, RPC_2302.
(3) 3-Ketoglutaryl-[acp] methyl ester => 3-Hydroxyglutaryl-[acp] methyl ester. 3-Ketoglutaryl-[acp] methyl ester + NADPH + H+ <=> 3-Hydroxyglutaryl-[acp] methyl ester + NADP+ (R10116, EC 1.1.1.100). Catalysed by 3-oxoacyl-[acyl-carrier protein] reductase: RPC_0108, RPC_2300, RPC_2966, RPC_3184, RPC_3795.
(4) 3-Hydroxyglutaryl-[acp] methyl ester => Enoylglutaryl-[acp] methyl ester. 3-Hydroxyglutaryl-[acp] methyl ester <=> Enoylglutaryl-[acp] methyl ester + H2O (R10117, EC 4.2.1.59). Catalysed by 3-hydroxyacyl-[acyl-carrier-protein] dehydratase: RPC_2110, RPC_2446.
(5) Enoylglutaryl-[acp] methyl ester => Glutaryl-[acp] methyl ester. Enoylglutaryl-[acp] methyl ester + NADPH + H+ <=> Glutaryl-[acp] methyl ester + NADP+ (R10118, EC 1.3.1.10). Catalysed by enoyl-[acyl-carrier protein] reductase I: RPC_0347, RPC_1140, RPC_1999.
(6) Glutaryl-[acp] methyl ester => 3-Ketopimeloyl-[acp] methyl ester. Glutaryl-[acp] methyl ester + Malonyl-[acyl-carrier protein] <=> 3-Ketopimeloyl-[acp] methyl ester + CO2 + Acyl-carrier protein (R10119, EC 2.3.1.179, 2.3.1.41). Catalysed by 3-oxoacyl-[acyl-carrier-protein] synthase I: RPC_0348; 3-oxoacyl-[acyl-carrier-protein] synthase II: RPC_2108, RPC_2109, RPC_2302.
(7) 3-Ketopimeloyl-[acp] methyl ester => 3-Hydroxypimeloyl-[acp] methyl ester. 3-Ketopimeloyl-[acp] methyl ester + NADPH + H+ <=> 3-Hydroxypimeloyl-[acp] methyl ester + NADP+ (R10120, EC 1.1.1.100). Catalysed by 3-oxoacyl-[acyl-carrier protein] reductase: RPC_0108, RPC_2300, RPC_2966, RPC_3184, RPC_3795.
(8) 3-Hydroxypimeloyl-[acp] methyl ester => Enoylpimeloyl-[acp] methyl ester. 3-Hydroxypimeloyl-[acp] methyl ester <=> Enoylpimeloyl-[acp] methyl ester + H2O (R10121, EC 4.2.1.59). Catalysed by 3-hydroxyacyl-[acyl-carrier-protein] dehydratase: RPC_2110, RPC_2446.
(9) Enoylpimeloyl-[acp] methyl ester => Pimeloyl-[acyl-carrier protein] methyl ester. Enoylpimeloyl-[acp] methyl ester + NADPH + H+ <=> Pimeloyl-[acyl-carrier protein] methyl ester + NADP+ (R10122, EC 1.3.1.10). Catalysed by enoyl-[acyl-carrier protein] reductase I: RPC_0347, RPC_1140, RPC_1999.
(10) Pimeloyl-[acyl-carrier protein] methyl ester => Pimeloyl-[acyl-carrier protein]. Reaction R09725. No gene is listed for this step.

[Ubiquinone biosynthesis, O2-independent, prokaryotes, chorismate (+ polyprenyl-PP) => ubiquinol (module M00989, partly present)]
(1) Chorismate <=> 4-Hydroxybenzoate. Reaction R01302. No gene is listed for this step.
(2) 4-Hydroxybenzoate + all-trans-Polyprenyl diphosphate => 4-Hydroxy-3-polyprenylbenzoate. all-trans-Polyprenyl diphosphate + 4-Hydroxybenzoate <=> 4-Hydroxy-3-polyprenylbenzoate + Diphosphate (R05000, EC 2.5.1.39). Catalysed by 4-hydroxybenzoate polyprenyltransferase: RPC_4711.
(3) 4-Hydroxy-3-polyprenylbenzoate => 2-Polyprenylphenol. 2-Polyprenylphenol + CO2 <=> 4-Hydroxy-3-polyprenylbenzoate (R04985, EC 4.1.1.98). Catalysed by 4-hydroxy-3-polyprenylbenzoate decarboxylase: RPC_4781; flavin prenyltransferase: RPC_0842, RPC_4782.
(4) 2-Polyprenylphenol => 2-Polyprenyl-6-hydroxyphenol. 2-Polyprenylphenol + Prephenate + Acceptor <=> 2-Polyprenyl-6-hydroxyphenol + Phenylpyruvate + CO2 + Reduced acceptor (R13439, EC 1.97.1.15). Catalysed by 2-(all-trans-polyprenyl)phenol 6-hydroxylase (prephenate) UbiU: RPC_4779; 2-(all-trans-polyprenyl)phenol 6-hydroxylase (prephenate) UbiV: RPC_4778.
(5) 2-Polyprenyl-6-hydroxyphenol => 2-Polyprenyl-6-methoxyphenol. 2-Polyprenyl-6-hydroxyphenol + S-Adenosyl-L-methionine <=> 2-Polyprenyl-6-methoxyphenol + S-Adenosyl-L-homocysteine (R08769, EC 2.1.1.222). Catalysed by 2-polyprenyl-6-hydroxyphenyl methylase / 3-demethylubiquinone-9 3-methyltransferase: RPC_0515.
(6) 2-Polyprenyl-6-methoxyphenol => 2-Methoxy-6-all-trans-polyprenyl-1,4-benzoquinol. 2-Polyprenyl-6-methoxyphenol + Prephenate + Acceptor <=> 2-Methoxy-6-all-trans-polyprenyl-1,4-benzoquinol + Phenylpyruvate + CO2 + Reduced acceptor (R13440, EC 1.97.1.15). Catalysed by 2-(all-trans-polyprenyl)phenol 6-hydroxylase (prephenate) UbiU: RPC_4779; 2-(all-trans-polyprenyl)phenol 6-hydroxylase (prephenate) UbiV: RPC_4778.
(7) 2-Methoxy-6-all-trans-polyprenyl-1,4-benzoquinol => 5-Methoxy-2-methyl-3-(all-trans-polyprenyl)benzene-1,4-diol. S-Adenosyl-L-methionine + 2-Methoxy-6-all-trans-polyprenyl-1,4-benzoquinol <=> S-Adenosyl-L-homocysteine + 5-Methoxy-2-methyl-3-(all-trans-polyprenyl)benzene-1,4-diol (R09737, EC 2.1.1.201). Catalysed by demethylmenaquinone methyltransferase / 2-methoxy-6-polyprenyl-1,4-benzoquinol methylase: RPC_0378.
(8) 5-Methoxy-2-methyl-3-(all-trans-polyprenyl)benzene-1,4-diol => 3-Demethylubiquinol. 5-Methoxy-2-methyl-3-(all-trans-polyprenyl)benzene-1,4-diol + Prephenate + Acceptor <=> 3-Demethylubiquinol + Phenylpyruvate + CO2 + Reduced acceptor (R13441, EC 1.97.1.15). Catalysed by 2-(all-trans-polyprenyl)phenol 6-hydroxylase (prephenate) UbiU: RPC_4779; 2-(all-trans-polyprenyl)phenol 6-hydroxylase (prephenate) UbiV: RPC_4778.
(9) 3-Demethylubiquinol => Ubiquinol. S-Adenosyl-L-methionine + 3-Demethylubiquinol <=> S-Adenosyl-L-homocysteine + Ubiquinol (R12657, EC 2.1.1.64). Catalysed by 2-polyprenyl-6-hydroxyphenyl methylase / 3-demethylubiquinone-9 3-methyltransferase: RPC_0515.

[De novo pyrimidine biosynthesis, glutamine (+ PRPP) => UMP (module M00051, partly present)]
(1) L-Glutamine => Carbamoyl phosphate. 2 ATP + L-Glutamine + HCO3- + H2O <=> 2 ADP + Orthophosphate + L-Glutamate + Carbamoyl phosphate (R00575, EC 6.3.5.5). Catalysed by carbamoyl-phosphate synthase large subunit: RPC_3835; carbamoyl-phosphate synthase small subunit: RPC_0960.
(2) Carbamoyl phosphate => N-Carbamoyl-L-aspartate. Carbamoyl phosphate + L-Aspartate <=> Orthophosphate + N-Carbamoyl-L-aspartate (R01397, EC 2.1.3.2). Catalysed by aspartate carbamoyltransferase catalytic subunit: RPC_2247.
(3) N-Carbamoyl-L-aspartate => (S)-Dihydroorotate. (S)-Dihydroorotate + H2O <=> N-Carbamoyl-L-aspartate (R01993, EC 3.5.2.3). Catalysed by dihydroorotase: RPC_2246, RPC_4330.
(4) (S)-Dihydroorotate => Orotate. (S)-Dihydroorotate + Quinone <=> Orotate + Hydroquinone (R01868, EC 1.3.5.2). Catalysed by dihydroorotate dehydrogenase: RPC_0755.
(5) Orotate + 5-Phospho-alpha-D-ribose 1-diphosphate => Orotidine 5'-phosphate. Orotidine 5'-phosphate + Diphosphate <=> Orotate + 5-Phospho-alpha-D-ribose 1-diphosphate (R01870, EC 2.4.2.10). Catalysed by orotate phosphoribosyltransferase: RPC_4858.
(6) Orotidine 5'-phosphate => UMP. Orotidine 5'-phosphate <=> UMP + CO2 (R00965, EC 4.1.1.23). Catalysed by orotidine-5'-phosphate decarboxylase: RPC_0333.

[Thiamine biosynthesis, prokaryotes, AIR (+ DXP/glycine) => TMP/TPP (module M00895, partly present)]
(1) Sulfur-carrier protein => Adenylyl-[sulfur-carrier protein]. Reaction R07459. No gene is listed for this step.
(2) Adenylyl-[sulfur-carrier protein] => Thiocarboxy-[sulfur-carrier protein]. Reaction R07461. No gene is listed for this step.
(3) New starting compound: Glycine => Iminoglycine. Glycine + Oxygen <=> Iminoglycine + Hydrogen peroxide (R07463, EC 1.4.3.19). Catalysed by glycine oxidase: RPC_2166.
(4) 1-Deoxy-D-xylulose 5-phosphate + Iminoglycine + Thiocarboxy-[sulfur-carrier protein] => 2-[(2R,5Z)-2-Carboxy-4-methylthiazol-5(2H)-ylidene]ethyl phosphate. 1-Deoxy-D-xylulose 5-phosphate + Iminoglycine + Thiocarboxy-[sulfur-carrier protein] <=> 2-[(2R,5Z)-2-Carboxy-4-methylthiazol-5(2H)-ylidene]ethyl phosphate + Sulfur-carrier protein + 2 H2O (R10247, EC 2.8.1.10). Catalysed by thiazole synthase: RPC_2164.
(5) 2-[(2R,5Z)-2-Carboxy-4-methylthiazol-5(2H)-ylidene]ethyl phosphate => 2-(2-Carboxy-4-methylthiazol-5-yl)ethyl phosphate. Reaction R09977. No gene is listed for this step.
(6) New starting compound: Aminoimidazole ribotide => 4-Amino-2-methyl-5-(phosphooxymethyl)pyrimidine. Aminoimidazole ribotide + S-Adenosyl-L-methionine <=> 4-Amino-2-methyl-5-(phosphooxymethyl)pyrimidine + 5'-Deoxyadenosine + L-Methionine + Formate + CO (R03472, EC 4.1.99.17). Catalysed by phosphomethylpyrimidine synthase: RPC_2162.
(7) 4-Amino-2-methyl-5-(phosphooxymethyl)pyrimidine => 4-Amino-5-hydroxymethyl-2-methylpyrimidine diphosphate. ATP + 4-Amino-2-methyl-5-(phosphooxymethyl)pyrimidine <=> ADP + 4-Amino-5-hydroxymethyl-2-methylpyrimidine diphosphate (R04509, EC 2.7.4.7). Catalysed by hydroxymethylpyrimidine/phosphomethylpyrimidine kinase: RPC_1443.
(8) 4-Amino-5-hydroxymethyl-2-methylpyrimidine diphosphate + 2-(2-Carboxy-4-methylthiazol-5-yl)ethyl phosphate => Thiamin monophosphate. 4-Amino-5-hydroxymethyl-2-methylpyrimidine diphosphate + 2-(2-Carboxy-4-methylthiazol-5-yl)ethyl phosphate <=> Thiamin monophosphate + Diphosphate + CO2 (R10712, EC 2.5.1.3). Catalysed by thiamine-phosphate pyrophosphorylase: RPC_2163, RPC_4774.
(9) Thiamin monophosphate => Thiamin diphosphate. ATP + Thiamin monophosphate <=> ADP + Thiamin diphosphate (R00617, EC 2.7.4.16). Catalysed by thiamine-monophosphate kinase: RPC_2665.

[Pyridoxal phosphate biosynthesis, erythrose-4P => pyridoxal-P (module M00124, partly present)]
(1) D-Erythrose 4-phosphate <=> 4-Phospho-D-erythronate. Reaction R01825. No gene is listed for this step.
(2) 4-Phospho-D-erythronate <=> 2-Oxo-3-hydroxy-4-phosphobutanoate. Reaction R04210. No gene is listed for this step.
(3) 2-Oxo-3-hydroxy-4-phosphobutanoate <=> O-Phospho-4-hydroxy-L-threonine. O-Phospho-4-hydroxy-L-threonine + 2-Oxoglutarate <=> 2-Oxo-3-hydroxy-4-phosphobutanoate + L-Glutamate (R05085, EC 2.6.1.52). Catalysed by phosphoserine aminotransferase: RPC_4107.
(4) O-Phospho-4-hydroxy-L-threonine => 2-Amino-3-oxo-4-phosphonooxybutyrate. O-Phospho-4-hydroxy-L-threonine + NAD+ <=> 2-Amino-3-oxo-4-phosphonooxybutyrate + NADH + H+ (R05681, EC 1.1.1.262). Catalysed by 4-hydroxythreonine-4-phosphate dehydrogenase: RPC_2309.
(5) 2-Amino-3-oxo-4-phosphonooxybutyrate => 3-Amino-2-oxopropyl phosphate. 2-Amino-3-oxo-4-phosphonooxybutyrate <=> 3-Amino-2-oxopropyl phosphate + CO2 (R07406, EC 1.1.1.262). Catalysed by 4-hydroxythreonine-4-phosphate dehydrogenase: RPC_2309.
(6) 3-Amino-2-oxopropyl phosphate => Pyridoxine phosphate. 3-Amino-2-oxopropyl phosphate + 1-Deoxy-D-xylulose 5-phosphate <=> Pyridoxine phosphate + Orthophosphate + 2 H2O (R05838, EC 2.6.99.2). Catalysed by pyridoxine 5-phosphate synthase: RPC_2637.
(7) Pyridoxine phosphate => Pyridoxal phosphate. Pyridoxine phosphate + Oxygen <=> Hydrogen peroxide + Pyridoxal phosphate (R00278, EC 1.4.3.5). Catalysed by pyridoxamine 5'-phosphate oxidase: RPC_1136.

[Pantothenate biosynthesis, valine/L-aspartate => pantothenate (module M00119, partly present)]
(1) L-Valine <=> 3-Methyl-2-oxobutanoic acid. L-Valine + 2-Oxoglutarate <=> 3-Methyl-2-oxobutanoic acid + L-Glutamate (R01214, EC 2.6.1.42). Catalysed by branched-chain amino acid aminotransferase: RPC_0132, RPC_1388.
(2) 3-Methyl-2-oxobutanoic acid => 2-Dehydropantoate. 5,10-Methylenetetrahydrofolate + 3-Methyl-2-oxobutanoic acid + H2O <=> Tetrahydrofolate + 2-Dehydropantoate (R01226, EC 2.1.2.11). Catalysed by 3-methyl-2-oxobutanoate hydroxymethyltransferase: RPC_2276.
(3) 2-Dehydropantoate => (R)-Pantoate. (R)-Pantoate + NADP+ <=> 2-Dehydropantoate + NADPH + H+ (R02472, EC 1.1.1.169). Catalysed by 2-dehydropantoate 2-reductase: RPC_0016, RPC_1850.
(4) New starting compound: L-Aspartate => beta-Alanine. Reaction R00489. No gene is listed for this step.
(5) (R)-Pantoate + beta-Alanine => Pantothenate. ATP + (R)-Pantoate + beta-Alanine <=> AMP + Diphosphate + Pantothenate (R02473, EC 6.3.2.1). Catalysed by pantoate--beta-alanine ligase: RPC_3332.

[C1-unit interconversion, prokaryotes (module M00140, partly present)]
(1) Tetrahydrofolate => 5,10-Methylenetetrahydrofolate. 5,10-Methylenetetrahydrofolate + Glycine + H2O <=> Tetrahydrofolate + L-Serine (R00945, EC 2.1.2.1). Catalysed by glycine hydroxymethyltransferase: RPC_2659.
(2) 5,10-Methylenetetrahydrofolate <=> 5,10-Methenyltetrahydrofolate. 5,10-Methylenetetrahydrofolate + NADP+ <=> 5,10-Methenyltetrahydrofolate + NADPH (R01220, EC 1.5.1.5). Catalysed by methylenetetrahydrofolate dehydrogenase (NADP+) / methenyltetrahydrofolate cyclohydrolase: RPC_0059.
(3) 5,10-Methenyltetrahydrofolate <=> 10-Formyltetrahydrofolate. 5,10-Methenyltetrahydrofolate + H2O <=> 10-Formyltetrahydrofolate + H+ (R01655, EC 3.5.4.9). Catalysed by methylenetetrahydrofolate dehydrogenase (NADP+) / methenyltetrahydrofolate cyclohydrolase: RPC_0059.
(4) 10-Formyltetrahydrofolate => Tetrahydrofolate. Reaction R00943. No gene is listed for this step.

[Further reactions]
  Demethylmenaquinol => Menaquinol. Demethylmenaquinol + S-Adenosyl-L-methionine <=> Menaquinol + S-Adenosyl-L-homocysteine (R09736, EC 2.1.1.163). Catalysed by demethylmenaquinone methyltransferase / 2-methoxy-6-polyprenyl-1,4-benzoquinol methylase: RPC_0378.
  2-Polyprenyl-6-methoxyphenol => 2-Methoxy-6-all-trans-polyprenyl-1,4-benzoquinol. 2-Polyprenyl-6-methoxyphenol + Oxygen <=> 2-Methoxy-6-all-trans-polyprenyl-1,4-benzoquinol + H2O (R12658, EC 1.14.13.-). Catalysed by 2-octaprenyl-6-methoxyphenol hydroxylase: RPC_0267, RPC_2617.
  Coproporphyrin III => Fe-coproporphyrin III. Fe-coproporphyrin III + 2 H+ <=> Coproporphyrin III + Fe2+ (R11329, EC 4.99.1.9). Catalysed by protoporphyrin/coproporphyrin ferrochelatase: RPC_4842.
  Glycine => 5-Aminolevulinate. Succinyl-CoA + Glycine <=> 5-Aminolevulinate + CoA + CO2 (R00830, EC 2.3.1.37). Catalysed by 5-aminolevulinate synthase: RPC_1325, RPC_4824.
  Sirohydrochlorin => Siroheme. Siroheme + 2 H+ <=> Fe2+ + Sirohydrochlorin (R02864, EC 4.99.1.4). Catalysed by uroporphyrin-III C-methyltransferase / precorrin-2 dehydrogenase / sirohydrochlorin ferrochelatase: RPC_4015.
  D-Glucose 1-phosphate => UDP-glucose. UTP + D-Glucose 1-phosphate <=> Diphosphate + UDP-glucose (R00289, EC 2.7.7.9). Catalysed by UTP--glucose-1-phosphate uridylyltransferase: RPC_0765.
  UDP-glucose => UDP-glucuronate. UDP-glucose + H2O + 2 NAD+ <=> UDP-glucuronate + 2 NADH + 2 H+ (R00286, EC 1.1.1.22). Catalysed by UDPglucose 6-dehydrogenase: RPC_4156.
  L-Gulonate => L-Gulono-1,4-lactone. L-Gulono-1,4-lactone + H2O <=> L-Gulonate (R02933, EC 3.1.1.17). Catalysed by gluconolactonase: RPC_2719, RPC_2723.
  Thiamin monophosphate => Thiamine. Thiamin monophosphate + H2O <=> Thiamine + Orthophosphate (R02135, EC 3.1.3.1). Catalysed by alkaline phosphatase: RPC_0030.
  3-Aminopropanal => beta-Alanine. 3-Aminopropanal + NAD+ + H2O <=> beta-Alanine + NADH + H+ (R00904, EC 1.2.1.3). Catalysed by aldehyde dehydrogenase (NAD+): RPC_3193.
  8-Amino-7-(carboxyamino)nonanoate => Dethiobiotin. 8-Amino-7-(carboxyamino)nonanoate + ATP <=> Dethiobiotin + ADP + Orthophosphate (R12934, EC 6.3.3.3). Catalysed by dethiobiotin synthetase: RPC_2098.
  Phylloquinone => Phylloquinol. Phylloquinone + NADH + H+ <=> Phylloquinol + NAD+ (R03816, EC 1.6.5.2). Catalysed by NAD(P)H dehydrogenase (quinone): RPC_0109; NAD(P)H dehydrogenase (quinone): RPC_0784.
  Heme => Heme O. Heme + H2O + trans,trans-Farnesyl diphosphate <=> Heme O + Diphosphate (R07411, EC 2.5.1.141). Catalysed by heme o synthase: RPC_4789.
  Heme O => Heme A. Heme O + H2O + 2 Acceptor <=> Heme A + 2 Reduced acceptor (R07412, EC 1.17.99.9). Catalysed by heme a synthase: RPC_2687.
  GTP => 7,8-Dihydroneopterin 3'-triphosphate. GTP + H2O <=> 7,8-Dihydroneopterin 3'-triphosphate + Formate (R00424, EC 3.5.4.16). Catalysed by GTP cyclohydrolase IA: RPC_3114.
  7,8-Dihydroneopterin 3'-triphosphate => 6-Pyruvoyltetrahydropterin. 7,8-Dihydroneopterin 3'-triphosphate <=> 6-Pyruvoyltetrahydropterin + Triphosphate (R04286, EC 4.2.3.12). Catalysed by 6-pyruvoyltetrahydropterin/6-carboxytetrahydropterin synthase: RPC_3820.
  4-Methyl-5-(2-phosphooxyethyl)thiazole + 4-Amino-5-hydroxymethyl-2-methylpyrimidine diphosphate => Thiamin monophosphate. 4-Amino-5-hydroxymethyl-2-methylpyrimidine diphosphate + 4-Methyl-5-(2-phosphooxyethyl)thiazole <=> Diphosphate + Thiamin monophosphate (R03223, EC 2.5.1.3). Catalysed by thiamine-phosphate pyrophosphorylase: RPC_2163, RPC_4774.
  Menaquinone => Menaquinol. Menaquinone + H+ + NADH <=> Menaquinol + NAD+ (R02964, EC 1.6.5.2). Catalysed by NAD(P)H dehydrogenase (quinone): RPC_0109; NAD(P)H dehydrogenase (quinone): RPC_0784.
  NAD+ => NADP+. ATP + NAD+ <=> ADP + NADP+ (R00104, EC 2.7.1.23). Catalysed by NAD+ kinase: RPC_3106.
  Dihydrofolate <=> Folate. Dihydrofolate + NAD+ <=> Folate + NADH + H+ (R02235, EC 1.5.1.3). Catalysed by dihydrofolate reductase: RPC_3263.
  Folate => Tetrahydrofolate. Tetrahydrofolate + 2 NAD+ <=> Folate + 2 NADH + 2 H+ (R00937, EC 1.5.1.3). Catalysed by dihydrofolate reductase: RPC_3263.
  Tetrahydrofolate <=> THF-L-glutamate. ATP + Tetrahydrofolate + L-Glutamate <=> ADP + Orthophosphate + THF-L-glutamate (R00942, EC 6.3.2.17). Catalysed by dihydrofolate synthase / folylpolyglutamate synthase: RPC_0389.
  Folate => Tetrahydrofolate. Tetrahydrofolate + 2 NADP+ <=> Folate + 2 NADPH + 2 H+ (R00940, EC 1.5.1.3). Catalysed by dihydrofolate reductase: RPC_3263.
  Dihydrofolate <=> Folate. Dihydrofolate + NADP+ <=> Folate + NADPH + H+ (R02236, EC 1.5.1.3). Catalysed by dihydrofolate reductase: RPC_3263.
  UDP-glucuronate <=> UDP-D-galacturonate (R01385, EC 5.1.3.6). Catalysed by UDP-glucuronate 4-epimerase: RPC_1433.
  4-Amino-5-hydroxymethyl-2-methylpyrimidine => 4-Amino-2-methyl-5-(phosphooxymethyl)pyrimidine. ATP + 4-Amino-5-hydroxymethyl-2-methylpyrimidine <=> ADP + 4-Amino-2-methyl-5-(phosphooxymethyl)pyrimidine (R03471, EC 2.7.1.49). Catalysed by hydroxymethylpyrimidine/phosphomethylpyrimidine kinase: RPC_1443.
  Enzyme N6-(dihydrolipoyl)lysine <=> Enzyme N6-(lipoyl)lysine. Enzyme N6-(dihydrolipoyl)lysine + NAD+ <=> Enzyme N6-(lipoyl)lysine + NADH + H+ (R07618, EC 1.8.1.4). Catalysed by dihydrolipoyl dehydrogenase: RPC_0183, RPC_2493.
  L-Methionine => S-Adenosyl-L-methionine. Orthophosphate + Diphosphate + S-Adenosyl-L-methionine <=> ATP + L-Methionine + H2O (R00177, EC 2.5.1.6). Catalysed by S-adenosylmethionine synthetase: RPC_1177, RPC_4154.
  Cob(I)alamin => Cobamide coenzyme. ATP + Cob(I)alamin <=> Triphosphate + Cobamide coenzyme (R01492, EC 2.5.1.17). Catalysed by cob(I)alamin adenosyltransferase: RPC_4881; cob(I)alamin adenosyltransferase: RPC_3746.
  L-Cysteine => [Enzyme]-S-sulfanylcysteine. [Enzyme]-cysteine + L-Cysteine <=> [Enzyme]-S-sulfanylcysteine + L-Alanine (R07460, EC 2.8.1.7). Catalysed by cysteine desulfurase: RPC_2842, RPC_4451.
  Reduced FMN => Dimethylbenzimidazole. Reduced FMN + Oxygen <=> Dimethylbenzimidazole + D-Erythrose 4-phosphate + H2O (R09083, EC 1.13.11.79). Catalysed by 5,6-dimethylbenzimidazole synthase: RPC_3749.
  7,8-Dihydrobiopterin => Tetrahydrobiopterin. Tetrahydrobiopterin + NADP+ <=> 7,8-Dihydrobiopterin + NADPH + H+ (R11765, EC 1.5.1.3). Catalysed by dihydrofolate reductase: RPC_3263.
  THF-polyglutamate <=> THF-polyglutamate. ATP + THF-polyglutamate(n) + L-Glutamate <=> ADP + Orthophosphate + THF-polyglutamate(n+1) (R04241, EC 6.3.2.17). Catalysed by dihydrofolate synthase / folylpolyglutamate synthase: RPC_0389.

[Other genes on the map]
  RPC_4780: conserved hypothetical protein [K24843]

[Modules complete in this genome]
  Riboflavin biosynthesis, plants and bacteria, GTP => riboflavin/FMN/FAD (M00125)
  Tetrahydrofolate biosynthesis, GTP => THF (M00126)
  Adenine ribonucleotide biosynthesis, IMP => ADP,ATP (M00049)
  Pyrimidine ribonucleotide biosynthesis, UMP => UDP/UTP,CDP/CTP (M00052)
  NAD biosynthesis, aspartate => quinolinate => NAD (M00115)
  Glutathione biosynthesis, glutamate => glutathione (M00118)
  Coenzyme A biosynthesis, pantothenate => CoA (M00120)
  Cobalamin biosynthesis, cobyrinate a,c-diamide => cobalamin (M00122)
  Biotin biosynthesis, pimeloyl-ACP/CoA => biotin (M00123)
  Lipoic acid biosynthesis, plants and bacteria, octanoyl-ACP => dihydrolipoyl-E2/H (M00881)
  Molybdenum cofactor biosynthesis, GTP => molybdenum cofactor (M00880)
